Naphthalene degradation in Escherichia coli 88 1042
Subsystem of AGORA2 Escherichia coli 88 1042, a genome-scale metabolic model of Escherichia coli 88 1042, version 2.01. It holds 5 reactions and 3 genes.

reaction | equation | compartment | EC | gene rule | PMID
salicylate,NADH:oxygen oxidoreductase | 4-Hydroxymethylsalicylate + 2 H+ + NADH + O2 => 4-Hydroxymethylcatechol + CO2 + H2O + NAD+ | cytosol | 1.14.13.1 | WP_000170147.1 | -
salicylate,NADH:oxygen oxidoreductase | 2 H+ + m-Cresotic acid + NADH + O2 => 4-Methylcatechol + CO2 + H2O + NAD+ | cytosol | 1.14.13.1 | WP_000170147.1 | -
Spore photoproduct lyase (EC 4.1.99.-) | 2-Methylnaphthalene + Fumarate => Naphthyl-2-methyl-succinic acid | cytosol | 4.1.99.- | WP_001076997.1 | -
Acetyl-CoA:acetoacetyl-CoA transferase, alpha subunit (EC 2.8.3.8) | Naphthyl-2-methyl-succinic acid + Succinyl-CoA <=> Naphthyl-2-methyl-succinyl-CoA + Succinate | cytosol | 2.8.3.- | EC881042_RS13500 and EC881042_RS13500 | -
salicylate,NADH:oxygen oxidoreductase | 3-Methylsalicylate + 2 H+ + NADH + O2 => 3-Methylcatechol + CO2 + H2O + NAD+ | cytosol | 1.14.13.1 | WP_000170147.1 | -